# Biosynthesis of secondary metabolites - Escherichia coli clone D i14 (part 1 of 3)
KEGG pathway elc01110
Organism: Escherichia coli clone D i14 (Prokaryotes > Bacteria > Enterobacteria > Escherichia)
The steps and any description are KEGG's general ones. This genome's genes are matched to them by orthology.
Class: Pathway map

## Heme biosynthesis, plants and bacteria, glutamate => heme (module M00121, complete in this genome)
Step 1: L-Glutamate <=> L-Glutamyl-tRNA(Glu). tRNA(Glu) + L-Glutamate + ATP <=> L-Glutamyl-tRNA(Glu) + Diphosphate + AMP (R05578, EC 6.1.1.17). Catalysed by glutamyl-tRNA synthetase: gltX (i14_2732).
Step 2: L-Glutamyl-tRNA(Glu) <=> (S)-4-Amino-5-oxopentanoate. L-Glutamyl-tRNA(Glu) + NADPH + H+ <=> (S)-4-Amino-5-oxopentanoate + tRNA(Glu) + NADP+ (R04109, EC 1.2.1.70). Catalysed by glutamyl-tRNA reductase: hemA (i14_1498).
Step 3: (S)-4-Amino-5-oxopentanoate <=> 5-Aminolevulinate. 5-Aminolevulinate <=> (S)-4-Amino-5-oxopentanoate (R02272, EC 5.4.3.8). Catalysed by glutamate-1-semialdehyde 2,1-aminomutase: hemL (i14_0174).
Step 4: 5-Aminolevulinate <=> Porphobilinogen. 2 5-Aminolevulinate <=> Porphobilinogen + 2 H2O (R00036, EC 4.2.1.24). Catalysed by porphobilinogen synthase: hemB (i14_0459).
Step 5: Porphobilinogen <=> Hydroxymethylbilane. 4 Porphobilinogen + H2O <=> Hydroxymethylbilane + 4 Ammonia (R00084, EC 2.5.1.61). Catalysed by hydroxymethylbilane synthase: hemC (i14_4317).
Step 6: Hydroxymethylbilane <=> Uroporphyrinogen III. Hydroxymethylbilane <=> Uroporphyrinogen III + H2O (R03165, EC 4.2.1.75). Catalysed by uroporphyrinogen-III synthase: hemD (i14_4316).
Step 7: Uroporphyrinogen III <=> Coproporphyrinogen III. Uroporphyrinogen III <=> Coproporphyrinogen III + 4 CO2 (R03197, EC 4.1.1.37). Catalysed by uroporphyrinogen decarboxylase: hemE (i14_4544).
Step 8: Coproporphyrinogen III <=> Protoporphyrinogen IX. Coproporphyrinogen III + Oxygen <=> Protoporphyrinogen IX + 2 CO2 + 2 H2O (R03220, EC 1.3.3.3). Catalysed by coproporphyrinogen III oxidase: hemF (i14_2767). Alternatively: Coproporphyrinogen III + 2 S-Adenosyl-L-methionine <=> Protoporphyrinogen IX + 2 CO2 + 2 L-Methionine + 2 5'-Deoxyadenosine (R06895, EC 1.3.98.3). Catalysed by oxygen-independent coproporphyrinogen III oxidase: hemN (i14_4409).
Step 9: Protoporphyrinogen IX <=> Protoporphyrin. Protoporphyrinogen IX + 3 Quinone <=> Protoporphyrin + 3 Hydroquinone (R09489, EC 1.3.5.3). Catalysed by menaquinone-dependent protoporphyrinogen oxidase: hemG (i14_4391).
Step 10: Protoporphyrin <=> Heme. Protoporphyrin + Fe2+ <=> Heme + 2 H+ (R00310, EC 4.98.1.1). Catalysed by protoporphyrin/coproporphyrin ferrochelatase: hemH (i14_0570).

## Valine/isoleucine biosynthesis, pyruvate => valine / 2-oxobutanoate => isoleucine (module M00019, complete in this genome)
Step 1: Pyruvate <=> (S)-2-Acetolactate. (S)-2-Acetolactate + CO2 <=> 2 Pyruvate (R00226, EC 2.2.1.6). Catalysed by acetolactate synthase I/II/III large subunit: ilvI (i14_0085), ilvB (i14_4188), ilvG (i14_4281); acetolactate synthase I/III small subunit: ilvH (i14_0086), ilvN (i14_4187); acetolactate synthase II small subunit: ilvM (i14_4282).
Step 2: (S)-2-Acetolactate <=> 3-Hydroxy-3-methyl-2-oxobutanoic acid (R05071, EC 1.1.1.86). Catalysed by ketol-acid reductoisomerase: ilvC (i14_4287).
Step 3: 3-Hydroxy-3-methyl-2-oxobutanoic acid <=> (R)-2,3-Dihydroxy-3-methylbutanoate. (R)-2,3-Dihydroxy-3-methylbutanoate + NADP+ <=> 3-Hydroxy-3-methyl-2-oxobutanoic acid + NADPH + H+ (R04440, EC 1.1.1.86). Catalysed by ketol-acid reductoisomerase: ilvC.
- Alternative to steps 2-3: (S)-2-Acetolactate => (R)-2,3-Dihydroxy-3-methylbutanoate. (R)-2,3-Dihydroxy-3-methylbutanoate + NADP+ <=> (S)-2-Acetolactate + NADPH + H+ (R04439, EC 1.1.1.86). Catalysed by ketol-acid reductoisomerase: ilvC.
Step 4: (R)-2,3-Dihydroxy-3-methylbutanoate <=> 3-Methyl-2-oxobutanoic acid. (R)-2,3-Dihydroxy-3-methylbutanoate <=> 3-Methyl-2-oxobutanoic acid + H2O (R04441, EC 4.2.1.9). Catalysed by dihydroxy-acid dehydratase: ilvD (i14_4284).
Step 5: 3-Methyl-2-oxobutanoic acid <=> L-Valine. L-Valine + 2-Oxoglutarate <=> 3-Methyl-2-oxobutanoic acid + L-Glutamate (R01214, EC 2.6.1.42). Catalysed by branched-chain amino acid aminotransferase: ilvE (i14_4283).
Step 6: New starting compound: 2-Oxobutanoate <=> (S)-2-Aceto-2-hydroxybutanoate. Pyruvate + 2-Oxobutanoate <=> (S)-2-Aceto-2-hydroxybutanoate + CO2 (R08648, EC 2.2.1.6). Catalysed by acetolactate synthase I/II/III large subunit: ilvI, ilvB, ilvG; acetolactate synthase I/III small subunit: ilvH, ilvN; acetolactate synthase II small subunit: ilvM.
Step 7: (S)-2-Aceto-2-hydroxybutanoate <=> (R)-3-Hydroxy-3-methyl-2-oxopentanoate (R05069, EC 1.1.1.86). Catalysed by ketol-acid reductoisomerase: ilvC.
Step 8: (R)-3-Hydroxy-3-methyl-2-oxopentanoate <=> (R)-2,3-Dihydroxy-3-methylpentanoate. (R)-2,3-Dihydroxy-3-methylpentanoate + NADP+ <=> (R)-3-Hydroxy-3-methyl-2-oxopentanoate + NADPH + H+ (R05068, EC 1.1.1.86). Catalysed by ketol-acid reductoisomerase: ilvC.
Step 9: (R)-2,3-Dihydroxy-3-methylpentanoate <=> (S)-3-Methyl-2-oxopentanoic acid. (R)-2,3-Dihydroxy-3-methylpentanoate <=> (S)-3-Methyl-2-oxopentanoic acid + H2O (R05070, EC 4.2.1.9). Catalysed by dihydroxy-acid dehydratase: ilvD.
Step 10: (S)-3-Methyl-2-oxopentanoic acid <=> L-Isoleucine. L-Isoleucine + 2-Oxoglutarate <=> (S)-3-Methyl-2-oxopentanoic acid + L-Glutamate (R02199, EC 2.6.1.42). Catalysed by branched-chain amino acid aminotransferase: ilvE.

## Histidine biosynthesis, PRPP => histidine (module M00026, complete in this genome)
Step 1: 5-Phospho-alpha-D-ribose 1-diphosphate <=> 1-(5-Phospho-D-ribosyl)-ATP. 1-(5-Phospho-D-ribosyl)-ATP + Diphosphate <=> ATP + 5-Phospho-alpha-D-ribose 1-diphosphate (R01071, EC 2.4.2.17). Catalysed by ATP phosphoribosyltransferase: hisG (i14_2346).
Step 2: 1-(5-Phospho-D-ribosyl)-ATP <=> Phosphoribosyl-AMP. 1-(5-Phospho-D-ribosyl)-ATP + H2O <=> Phosphoribosyl-AMP + Diphosphate (R04035, EC 3.6.1.31). Catalysed by phosphoribosyl-AMP cyclohydrolase / phosphoribosyl-ATP pyrophosphohydrolase: hisI (i14_2353).
Step 3: Phosphoribosyl-AMP <=> 5-(5-Phospho-D-ribosylaminoformimino)-1-(5-phosphoribosyl)-imidazole-4-carboxamide. Phosphoribosyl-AMP + H2O <=> 5-(5-Phospho-D-ribosylaminoformimino)-1-(5-phosphoribosyl)-imidazole-4-carboxamide (R04037, EC 3.5.4.19). Catalysed by phosphoribosyl-AMP cyclohydrolase / phosphoribosyl-ATP pyrophosphohydrolase: hisI.
Step 4: 5-(5-Phospho-D-ribosylaminoformimino)-1-(5-phosphoribosyl)-imidazole-4-carboxamide <=> N-(5'-Phospho-D-1'-ribulosylformimino)-5-amino-1-(5''-phospho-D-ribosyl)-4-imidazolecarboxamide (R04640, EC 5.3.1.16). Catalysed by phosphoribosylformimino-5-aminoimidazole carboxamide ribotide isomerase: hisA (i14_2351).
Step 5: N-(5'-Phospho-D-1'-ribulosylformimino)-5-amino-1-(5''-phospho-D-ribosyl)-4-imidazolecarboxamide <=> D-erythro-1-(Imidazol-4-yl)glycerol 3-phosphate. N-(5'-Phospho-D-1'-ribulosylformimino)-5-amino-1-(5''-phospho-D-ribosyl)-4-imidazolecarboxamide + L-Glutamine <=> D-erythro-1-(Imidazol-4-yl)glycerol 3-phosphate + 1-(5'-Phosphoribosyl)-5-amino-4-imidazolecarboxamide + L-Glutamate (R04558, EC 4.3.2.10). Catalysed by imidazole glycerol-phosphate synthase subunit HisF: hisF (i14_2352); imidazole glycerol-phosphate synthase subunit HisH: hisH (i14_2350).
Step 6: D-erythro-1-(Imidazol-4-yl)glycerol 3-phosphate <=> 3-(Imidazol-4-yl)-2-oxopropyl phosphate. D-erythro-1-(Imidazol-4-yl)glycerol 3-phosphate <=> 3-(Imidazol-4-yl)-2-oxopropyl phosphate + H2O (R03457, EC 4.2.1.19). Catalysed by imidazoleglycerol-phosphate dehydratase / histidinol-phosphatase: hisB (i14_2349).
Step 7: 3-(Imidazol-4-yl)-2-oxopropyl phosphate <=> L-Histidinol phosphate. L-Histidinol phosphate + 2-Oxoglutarate <=> 3-(Imidazol-4-yl)-2-oxopropyl phosphate + L-Glutamate (R03243, EC 2.6.1.9). Catalysed by histidinol-phosphate aminotransferase: hisC (i14_2348).
Step 8: L-Histidinol phosphate <=> L-Histidinol. L-Histidinol phosphate + H2O <=> L-Histidinol + Orthophosphate (R03013, EC 3.1.3.15). Catalysed by imidazoleglycerol-phosphate dehydratase / histidinol-phosphatase: hisB.
Step 9: L-Histidinol <=> L-Histidinal. L-Histidinol + NAD+ <=> L-Histidinal + NADH + H+ (R03012, EC 1.1.1.23). Catalysed by histidinol dehydrogenase: hisD (i14_2347).
Step 10: L-Histidinal <=> L-Histidine. L-Histidinal + H2O + NAD+ <=> L-Histidine + NADH + H+ (R01163, EC 1.1.1.23). Catalysed by histidinol dehydrogenase: hisD.

## Riboflavin biosynthesis, plants and bacteria, GTP => riboflavin/FMN/FAD (module M00125, complete in this genome)
Step 1: GTP <=> 2,5-Diamino-6-(5-phospho-D-ribosylamino)pyrimidin-4(3H)-one. GTP + 4 H2O <=> Formate + 2,5-Diamino-6-(5-phospho-D-ribosylamino)pyrimidin-4(3H)-one + 2 Orthophosphate (R00425, EC 3.5.4.25). Catalysed by GTP cyclohydrolase II: ribA (i14_1576).
Step 2: 2,5-Diamino-6-(5-phospho-D-ribosylamino)pyrimidin-4(3H)-one <=> 5-Amino-6-(5'-phosphoribosylamino)uracil. 2,5-Diamino-6-(5-phospho-D-ribosylamino)pyrimidin-4(3H)-one + H2O <=> 5-Amino-6-(5'-phosphoribosylamino)uracil + Ammonia (R03459, EC 3.5.4.26). Catalysed by diaminohydroxyphosphoribosylaminopyrimidine deaminase / 5-amino-6-(5-phosphoribosylamino)uracil reductase: ribD (i14_0506).
Step 3: 5-Amino-6-(5'-phosphoribosylamino)uracil <=> 5-Amino-6-(5'-phospho-D-ribitylamino)uracil. 5-Amino-6-(5'-phospho-D-ribitylamino)uracil + NADP+ <=> 5-Amino-6-(5'-phosphoribosylamino)uracil + NADPH + H+ (R03458, EC 1.1.1.193). Catalysed by diaminohydroxyphosphoribosylaminopyrimidine deaminase / 5-amino-6-(5-phosphoribosylamino)uracil reductase: ribD.
Step 4: 5-Amino-6-(5'-phospho-D-ribitylamino)uracil <=> 5-Amino-6-(1-D-ribitylamino)uracil. 5-Amino-6-(5'-phospho-D-ribitylamino)uracil + H2O <=> 5-Amino-6-(1-D-ribitylamino)uracil + Orthophosphate (R07280, EC 3.1.3.104). Catalysed by FMN hydrolase / 5-amino-6-(5-phospho-D-ribitylamino)uracil phosphatase: i14_0893; FMN hydrolase / 5-amino-6-(5-phospho-D-ribitylamino)uracil phosphatase: yigB (i14_4326).
Step 5: New starting compound: D-Ribulose 5-phosphate <=> L-3,4-Dihydroxybutan-2-one 4-phosphate. D-Ribulose 5-phosphate <=> L-3,4-Dihydroxybutan-2-one 4-phosphate + Formate (R07281, EC 4.1.99.12). Catalysed by 3,4-dihydroxy 2-butanone 4-phosphate synthase: ribB (i14_3489).
Step 6: 5-Amino-6-(1-D-ribitylamino)uracil + L-3,4-Dihydroxybutan-2-one 4-phosphate <=> 6,7-Dimethyl-8-(D-ribityl)lumazine. 5-Amino-6-(1-D-ribitylamino)uracil + L-3,4-Dihydroxybutan-2-one 4-phosphate <=> 6,7-Dimethyl-8-(D-ribityl)lumazine + 2 H2O + Orthophosphate (R04457, EC 2.5.1.78). Catalysed by 6,7-dimethyl-8-ribityllumazine synthase: ribH (i14_0507).
Step 7: 6,7-Dimethyl-8-(D-ribityl)lumazine <=> Riboflavin. 2 6,7-Dimethyl-8-(D-ribityl)lumazine <=> Riboflavin + 5-Amino-6-(1-D-ribitylamino)uracil (R00066, EC 2.5.1.9). Catalysed by riboflavin synthase: ribE (i14_1879).
Step 8: Riboflavin <=> FMN. ATP + Riboflavin <=> ADP + FMN (R00549, EC 2.7.1.26). Catalysed by riboflavin kinase / FMN adenylyltransferase: ribF (i14_0023).
Step 9: FMN <=> FAD. ATP + FMN <=> Diphosphate + FAD (R00161, EC 2.7.7.2). Catalysed by riboflavin kinase / FMN adenylyltransferase: ribF.

## Menaquinone biosynthesis, chorismate (+ polyprenyl-PP) => menaquinol (module M00116, complete in this genome)
Step 1: Chorismate <=> Isochorismate (R01717, EC 5.4.4.2). Catalysed by isochorismate synthase: entC (i14_0654); menaquinone-specific isochorismate synthase: menF (i14_2608).
Step 2: Isochorismate <=> 2-Succinyl-5-enolpyruvyl-6-hydroxy-3-cyclohexene-1-carboxylate. Isochorismate + 2-Oxoglutarate <=> 2-Succinyl-5-enolpyruvyl-6-hydroxy-3-cyclohexene-1-carboxylate + CO2 (R08165, EC 2.2.1.9). Catalysed by 2-succinyl-5-enolpyruvyl-6-hydroxy-3-cyclohexene-1-carboxylate synthase: menD (i14_2607).
Step 3: 2-Succinyl-5-enolpyruvyl-6-hydroxy-3-cyclohexene-1-carboxylate <=> (1R,6R)-6-Hydroxy-2-succinylcyclohexa-2,4-diene-1-carboxylate. 2-Succinyl-5-enolpyruvyl-6-hydroxy-3-cyclohexene-1-carboxylate <=> (1R,6R)-6-Hydroxy-2-succinylcyclohexa-2,4-diene-1-carboxylate + Pyruvate (R08166, EC 4.2.99.20). Catalysed by 2-succinyl-6-hydroxy-2,4-cyclohexadiene-1-carboxylate synthase: yfbB (i14_2606).
Step 4: (1R,6R)-6-Hydroxy-2-succinylcyclohexa-2,4-diene-1-carboxylate <=> 2-Succinylbenzoate. 2-Succinylbenzoate + H2O <=> (1R,6R)-6-Hydroxy-2-succinylcyclohexa-2,4-diene-1-carboxylate (R04031, EC 4.2.1.113). Catalysed by o-succinylbenzoate synthase: menC (i14_2603).
Step 5: 2-Succinylbenzoate <=> 2-Succinylbenzoyl-CoA. ATP + 2-Succinylbenzoate + CoA <=> AMP + Diphosphate + 2-Succinylbenzoyl-CoA (R04030, EC 6.2.1.26). Catalysed by o-succinylbenzoate---CoA ligase: menE (i14_2602).
Step 6: 2-Succinylbenzoyl-CoA <=> 1,4-Dihydroxy-2-naphthoyl-CoA. 2-Succinylbenzoyl-CoA <=> 1,4-Dihydroxy-2-naphthoyl-CoA + H2O (R07263, EC 4.1.3.36). Catalysed by naphthoate synthase: menB (i14_2604).
Step 7: 1,4-Dihydroxy-2-naphthoyl-CoA <=> 1,4-Dihydroxy-2-naphthoate. 1,4-Dihydroxy-2-naphthoyl-CoA + H2O <=> 1,4-Dihydroxy-2-naphthoate + CoA (R07262, EC 3.1.2.28). Catalysed by 1,4-dihydroxy-2-naphthoyl-CoA hydrolase: ydiI (i14_1903).
Step 8: 1,4-Dihydroxy-2-naphthoate + all-trans-Polyprenyl diphosphate <=> Demethylmenaquinol. all-trans-Polyprenyl diphosphate + 1,4-Dihydroxy-2-naphthoate <=> Demethylmenaquinol + Diphosphate + CO2 (R10757, EC 2.5.1.74). Catalysed by 1,4-dihydroxy-2-naphthoate polyprenyltransferase: menA (i14_4475).
Step 9: Demethylmenaquinol <=> Menaquinol. Demethylmenaquinol + S-Adenosyl-L-methionine <=> Menaquinol + S-Adenosyl-L-homocysteine (R09736, EC 2.1.1.163). Catalysed by demethylmenaquinone methyltransferase / 2-methoxy-6-polyprenyl-1,4-benzoquinol methylase: ubiE (i14_4376).

## Ubiquinone biosynthesis, prokaryotes, chorismate (+ polyprenyl-PP) => ubiquinol (module M00117, complete in this genome)
Step 1: Chorismate <=> 4-Hydroxybenzoate. 4-Hydroxybenzoate + Pyruvate <=> Chorismate (R01302, EC 4.1.3.40). Catalysed by chorismate lyase: ubiC (i14_4594).
Step 2: 4-Hydroxybenzoate + all-trans-Polyprenyl diphosphate <=> 4-Hydroxy-3-polyprenylbenzoate. all-trans-Polyprenyl diphosphate + 4-Hydroxybenzoate <=> 4-Hydroxy-3-polyprenylbenzoate + Diphosphate (R05000, EC 2.5.1.39). Catalysed by 4-hydroxybenzoate polyprenyltransferase: ubiA (i14_4595).
Step 3: 4-Hydroxy-3-polyprenylbenzoate <=> 2-Polyprenylphenol. 2-Polyprenylphenol + CO2 <=> 4-Hydroxy-3-polyprenylbenzoate (R04985, EC 4.1.1.98). Catalysed by 4-hydroxy-3-polyprenylbenzoate decarboxylase: yigC (i14_4384); flavin prenyltransferase: ubiX (i14_2652).
Step 4: 2-Polyprenylphenol <=> 2-Polyprenyl-6-hydroxyphenol. 2-Polyprenylphenol + NADPH + H+ + Oxygen <=> 2-Polyprenyl-6-hydroxyphenol + NADP+ + H2O (R08768, EC 1.14.13.240). Catalysed by 2-polyprenylphenol 6-hydroxylase: visC (i14_3208).
Step 5: 2-Polyprenyl-6-hydroxyphenol <=> 2-Polyprenyl-6-methoxyphenol. 2-Polyprenyl-6-hydroxyphenol + S-Adenosyl-L-methionine <=> 2-Polyprenyl-6-methoxyphenol + S-Adenosyl-L-homocysteine (R08769, EC 2.1.1.222). Catalysed by 2-polyprenyl-6-hydroxyphenyl methylase / 3-demethylubiquinone-9 3-methyltransferase: ubiG (i14_2572).
Step 6: 2-Polyprenyl-6-methoxyphenol <=> 2-Methoxy-6-all-trans-polyprenyl-1,4-benzoquinol. 2-Polyprenyl-6-methoxyphenol + Oxygen <=> 2-Methoxy-6-all-trans-polyprenyl-1,4-benzoquinol + H2O (R12658, EC 1.14.13.-). Catalysed by 2-octaprenyl-6-methoxyphenol hydroxylase: ubiH (i14_3209).
Step 7: 2-Methoxy-6-all-trans-polyprenyl-1,4-benzoquinol <=> 5-Methoxy-2-methyl-3-(all-trans-polyprenyl)benzene-1,4-diol. S-Adenosyl-L-methionine + 2-Methoxy-6-all-trans-polyprenyl-1,4-benzoquinol <=> S-Adenosyl-L-homocysteine + 5-Methoxy-2-methyl-3-(all-trans-polyprenyl)benzene-1,4-diol (R09737, EC 2.1.1.201). Catalysed by demethylmenaquinone methyltransferase / 2-methoxy-6-polyprenyl-1,4-benzoquinol methylase: ubiE.
Step 8: 5-Methoxy-2-methyl-3-(all-trans-polyprenyl)benzene-1,4-diol <=> 3-Demethylubiquinol. 5-Methoxy-2-methyl-3-(all-trans-polyprenyl)benzene-1,4-diol + Reduced acceptor + Oxygen <=> 3-Demethylubiquinol + Acceptor + H2O (R12067, EC 1.14.99.60). Catalysed by 3-demethoxyubiquinol 3-hydroxylase: ubiF (i14_0717).
Step 9: 3-Demethylubiquinol <=> Ubiquinol. S-Adenosyl-L-methionine + 3-Demethylubiquinol <=> S-Adenosyl-L-homocysteine + Ubiquinol (R12657, EC 2.1.1.64). Catalysed by 2-polyprenyl-6-hydroxyphenyl methylase / 3-demethylubiquinone-9 3-methyltransferase: ubiG.

## C5 isoprenoid biosynthesis, non-mevalonate pathway (module M00096, complete in this genome)
Step 1: D-Glyceraldehyde 3-phosphate + Pyruvate <=> 1-Deoxy-D-xylulose 5-phosphate. Pyruvate + D-Glyceraldehyde 3-phosphate <=> 1-Deoxy-D-xylulose 5-phosphate + CO2 (R05636, EC 2.2.1.7). Catalysed by 1-deoxy-D-xylulose-5-phosphate synthase: dxs (i14_0512).
Step 2: 1-Deoxy-D-xylulose 5-phosphate <=> 2-C-Methyl-D-erythritol 4-phosphate. 2-C-Methyl-D-erythritol 4-phosphate + NADP+ <=> 1-Deoxy-D-xylulose 5-phosphate + NADPH + H+ (R05688, EC 1.1.1.267). Catalysed by 1-deoxy-D-xylulose-5-phosphate reductoisomerase: dxr (i14_0193).
Step 3: 2-C-Methyl-D-erythritol 4-phosphate <=> 4-(Cytidine 5'-diphospho)-2-C-methyl-D-erythritol. 2-C-Methyl-D-erythritol 4-phosphate + CTP <=> 4-(Cytidine 5'-diphospho)-2-C-methyl-D-erythritol + Diphosphate (R05633, EC 2.7.7.60). Catalysed by 2-C-methyl-D-erythritol 4-phosphate cytidylyltransferase: ispD (i14_3041).
Step 4: 4-(Cytidine 5'-diphospho)-2-C-methyl-D-erythritol <=> 2-Phospho-4-(cytidine 5'-diphospho)-2-C-methyl-D-erythritol. 4-(Cytidine 5'-diphospho)-2-C-methyl-D-erythritol + ATP <=> 2-Phospho-4-(cytidine 5'-diphospho)-2-C-methyl-D-erythritol + ADP (R05634, EC 2.7.1.148). Catalysed by 4-diphosphocytidyl-2-C-methyl-D-erythritol kinase: ipk (i14_1496).
Step 5: 2-Phospho-4-(cytidine 5'-diphospho)-2-C-methyl-D-erythritol <=> 2-C-Methyl-D-erythritol 2,4-cyclodiphosphate. 2-Phospho-4-(cytidine 5'-diphospho)-2-C-methyl-D-erythritol <=> 2-C-Methyl-D-erythritol 2,4-cyclodiphosphate + CMP (R05637, EC 4.6.1.12). Catalysed by 2-C-methyl-D-erythritol 2,4-cyclodiphosphate synthase: ispF (i14_3040).
Step 6: 2-C-Methyl-D-erythritol 2,4-cyclodiphosphate <=> 1-Hydroxy-2-methyl-2-butenyl 4-diphosphate. 2-C-Methyl-D-erythritol 2,4-cyclodiphosphate + 2 Reduced ferredoxin <=> 1-Hydroxy-2-methyl-2-butenyl 4-diphosphate + H2O + 2 Oxidized ferredoxin (R08689, EC 1.17.7.1). Catalysed by (E)-4-hydroxy-3-methylbut-2-enyl-diphosphate synthase: ispG (i14_2833). Alternatively: 1-Hydroxy-2-methyl-2-butenyl 4-diphosphate + H2O + Oxidized flavodoxin <=> 2-C-Methyl-D-erythritol 2,4-cyclodiphosphate + Reduced flavodoxin (R10859, EC 1.17.7.3). Catalysed by (E)-4-hydroxy-3-methylbut-2-enyl-diphosphate synthase: ispG.
Step 7: 1-Hydroxy-2-methyl-2-butenyl 4-diphosphate <=> Isopentenyl diphosphate. 1-Hydroxy-2-methyl-2-butenyl 4-diphosphate + 2 Reduced ferredoxin + 2 H+ <=> Isopentenyl diphosphate + 2 Oxidized ferredoxin + H2O (R05884, EC 1.17.7.4). Catalysed by 4-hydroxy-3-methylbut-2-en-1-yl diphosphate reductase: ispH (i14_0027).
Step 8: Isopentenyl diphosphate <=> Dimethylallyl diphosphate (R01123, EC 5.3.3.2). Catalysed by isopentenyl-diphosphate Delta-isomerase: i14_3186.

## Siroheme biosynthesis, glutamyl-tRNA => siroheme (module M00846, complete in this genome)
Step 1: L-Glutamyl-tRNA(Glu) <=> (S)-4-Amino-5-oxopentanoate. Reaction R04109 (hemA), as in step 2 of module M00121.
Step 2: (S)-4-Amino-5-oxopentanoate <=> 5-Aminolevulinate. Reaction R02272 (hemL), as in step 3 of module M00121.
Step 3: 5-Aminolevulinate <=> Porphobilinogen. Reaction R00036 (hemB), as in step 4 of module M00121.
Step 4: Porphobilinogen <=> Hydroxymethylbilane. Reaction R00084 (hemC), as in step 5 of module M00121.
Step 5: Hydroxymethylbilane <=> Uroporphyrinogen III. Reaction R03165 (hemD), as in step 6 of module M00121.
Step 6: Uroporphyrinogen III <=> Precorrin 2. 2 S-Adenosyl-L-methionine + Uroporphyrinogen III <=> 2 S-Adenosyl-L-homocysteine + Precorrin 2 (R03194, EC 2.1.1.107). Catalysed by uroporphyrin-III C-methyltransferase / precorrin-2 dehydrogenase / sirohydrochlorin ferrochelatase: cysG (i14_3816); uroporphyrin-III C-methyltransferase: hemX (i14_4315).
Step 7: Precorrin 2 <=> Sirohydrochlorin. Precorrin 2 + NAD+ <=> Sirohydrochlorin + NADH + H+ (R03947, EC 1.3.1.76). Catalysed by uroporphyrin-III C-methyltransferase / precorrin-2 dehydrogenase / sirohydrochlorin ferrochelatase: cysG.
Step 8: Sirohydrochlorin <=> Siroheme. Siroheme + 2 H+ <=> Fe2+ + Sirohydrochlorin (R02864, EC 4.99.1.4). Catalysed by uroporphyrin-III C-methyltransferase / precorrin-2 dehydrogenase / sirohydrochlorin ferrochelatase: cysG.

## Ubiquinone biosynthesis, O2-independent, prokaryotes, chorismate (+ polyprenyl-PP) => ubiquinol (module M00989, complete in this genome)
Step 1: Chorismate <=> 4-Hydroxybenzoate. Reaction R01302 (ubiC), as in step 1 of module M00117.
Step 2: 4-Hydroxybenzoate + all-trans-Polyprenyl diphosphate <=> 4-Hydroxy-3-polyprenylbenzoate. Reaction R05000 (ubiA), as in step 2 of module M00117.
Step 3: 4-Hydroxy-3-polyprenylbenzoate <=> 2-Polyprenylphenol. Reaction R04985 (yigC, ubiX), as in step 3 of module M00117.
Step 4: 2-Polyprenylphenol <=> 2-Polyprenyl-6-hydroxyphenol. 2-Polyprenylphenol + Prephenate + Acceptor <=> 2-Polyprenyl-6-hydroxyphenol + Phenylpyruvate + CO2 + Reduced acceptor (R13439, EC 1.97.1.15). Catalysed by 2-(all-trans-polyprenyl)phenol 6-hydroxylase (prephenate) UbiU: yhbU (i14_3601); 2-(all-trans-polyprenyl)phenol 6-hydroxylase (prephenate) UbiV: yhbV (i14_3602).
Step 5: 2-Polyprenyl-6-hydroxyphenol <=> 2-Polyprenyl-6-methoxyphenol. Reaction R08769 (ubiG), as in step 5 of module M00117.
Step 6: 2-Polyprenyl-6-methoxyphenol <=> 2-Methoxy-6-all-trans-polyprenyl-1,4-benzoquinol. 2-Polyprenyl-6-methoxyphenol + Prephenate + Acceptor <=> 2-Methoxy-6-all-trans-polyprenyl-1,4-benzoquinol + Phenylpyruvate + CO2 + Reduced acceptor (R13440, EC 1.97.1.15). Catalysed by 2-(all-trans-polyprenyl)phenol 6-hydroxylase (prephenate) UbiU: yhbU; 2-(all-trans-polyprenyl)phenol 6-hydroxylase (prephenate) UbiV: yhbV.
Step 7: 2-Methoxy-6-all-trans-polyprenyl-1,4-benzoquinol <=> 5-Methoxy-2-methyl-3-(all-trans-polyprenyl)benzene-1,4-diol. Reaction R09737 (ubiE), as in step 7 of module M00117.
Step 8: 5-Methoxy-2-methyl-3-(all-trans-polyprenyl)benzene-1,4-diol <=> 3-Demethylubiquinol. 5-Methoxy-2-methyl-3-(all-trans-polyprenyl)benzene-1,4-diol + Prephenate + Acceptor <=> 3-Demethylubiquinol + Phenylpyruvate + CO2 + Reduced acceptor (R13441, EC 1.97.1.15). Catalysed by 2-(all-trans-polyprenyl)phenol 6-hydroxylase (prephenate) UbiU: yhbU; 2-(all-trans-polyprenyl)phenol 6-hydroxylase (prephenate) UbiV: yhbV.
Step 9: 3-Demethylubiquinol <=> Ubiquinol. Reaction R12657 (ubiG), as in step 9 of module M00117.

## Shikimate pathway, phosphoenolpyruvate + erythrose-4P => chorismate (module M00022, complete in this genome)
Step 1: Phosphoenolpyruvate + D-Erythrose 4-phosphate <=> 2-Dehydro-3-deoxy-D-arabino-heptonate 7-phosphate. Phosphoenolpyruvate + D-Erythrose 4-phosphate + H2O <=> 2-Dehydro-3-deoxy-D-arabino-heptonate 7-phosphate + Orthophosphate (R01826, EC 2.5.1.54). Catalysed by 3-deoxy-7-phosphoheptulonate synthase: aroG (i14_0797), i14_1114, aroH (i14_1922), aroF (i14_2918).
Step 2: 2-Dehydro-3-deoxy-D-arabino-heptonate 7-phosphate <=> 3-Dehydroquinate. 2-Dehydro-3-deoxy-D-arabino-heptonate 7-phosphate <=> 3-Dehydroquinate + Orthophosphate (R03083, EC 4.2.3.4). Catalysed by 3-dehydroquinate synthase: aroB (i14_3831).
Step 3: 3-Dehydroquinate <=> 3-Dehydroshikimate. 3-Dehydroquinate <=> 3-Dehydroshikimate + H2O (R03084, EC 4.2.1.10). Catalysed by 3-dehydroquinate dehydratase I: aroD (i14_1910).
Step 4: 3-Dehydroshikimate <=> Shikimate. Shikimate + NADP+ <=> 3-Dehydroshikimate + NADPH + H+ (R02413, EC 1.1.1.25, 1.1.1.282). Catalysed by shikimate dehydrogenase: aroE (i14_3724); quinate/shikimate dehydrogenase: aroE (i14_1909).
Step 5: Shikimate <=> Shikimate 3-phosphate. ATP + Shikimate <=> ADP + Shikimate 3-phosphate (R02412, EC 2.7.1.71). Catalysed by shikimate kinase: aroL (i14_0477), aroK (i14_3832).
Step 6: Shikimate 3-phosphate <=> 5-O-(1-Carboxyvinyl)-3-phosphoshikimate. Phosphoenolpyruvate + Shikimate 3-phosphate <=> Orthophosphate + 5-O-(1-Carboxyvinyl)-3-phosphoshikimate (R03460, EC 2.5.1.19). Catalysed by 3-phosphoshikimate 1-carboxyvinyltransferase: aroA (i14_0958).
Step 7: 5-O-(1-Carboxyvinyl)-3-phosphoshikimate <=> Chorismate. 5-O-(1-Carboxyvinyl)-3-phosphoshikimate <=> Chorismate + Orthophosphate (R01714, EC 4.2.3.5). Catalysed by chorismate synthase: aroC (i14_2672).

## Tryptophan biosynthesis, chorismate => tryptophan (module M00023, complete in this genome)
Step 1: Chorismate <=> Anthranilate. Chorismate + Ammonia <=> Anthranilate + Pyruvate + H2O (R00985, EC 4.1.3.27). Catalysed by anthranilate synthase component I: trpE (i14_1561); anthranilate synthase/phosphoribosyltransferase: trpD (i14_1560). Alternatively: Chorismate + L-Glutamine <=> Anthranilate + Pyruvate + L-Glutamate (R00986, EC 4.1.3.27). Catalysed by anthranilate synthase component I: trpE; anthranilate synthase/phosphoribosyltransferase: trpD.
Step 2: Anthranilate <=> N-(5-Phospho-D-ribosyl)anthranilate. N-(5-Phospho-D-ribosyl)anthranilate + Diphosphate <=> Anthranilate + 5-Phospho-alpha-D-ribose 1-diphosphate (R01073, EC 2.4.2.18). Catalysed by anthranilate synthase/phosphoribosyltransferase: trpD.
Step 3: N-(5-Phospho-D-ribosyl)anthranilate <=> 1-(2-Carboxyphenylamino)-1-deoxy-D-ribulose 5-phosphate (R03509, EC 5.3.1.24). Catalysed by indole-3-glycerol phosphate synthase / phosphoribosylanthranilate isomerase: trpC (i14_1559).
Step 4: 1-(2-Carboxyphenylamino)-1-deoxy-D-ribulose 5-phosphate <=> Indoleglycerol phosphate. 1-(2-Carboxyphenylamino)-1-deoxy-D-ribulose 5-phosphate <=> Indoleglycerol phosphate + CO2 + H2O (R03508, EC 4.1.1.48). Catalysed by indole-3-glycerol phosphate synthase / phosphoribosylanthranilate isomerase: trpC.
Step 5: Indoleglycerol phosphate <=> L-Tryptophan. L-Serine + Indoleglycerol phosphate <=> L-Tryptophan + D-Glyceraldehyde 3-phosphate + H2O (R02722, EC 4.2.1.20). Catalysed by tryptophan synthase alpha chain: trpA (i14_1557); tryptophan synthase beta chain: trpB (i14_1558).

## Glyoxylate cycle (module M00012, complete in this genome)
Step 1: Acetyl-CoA + Oxaloacetate <=> Citrate. Citrate + CoA <=> Acetyl-CoA + H2O + Oxaloacetate (R00351, EC 2.3.3.1, 2.3.3.5). Catalysed by citrate synthase: gltA (i14_0767); 2-methylcitrate synthase: prpC (i14_0436).
Step 2: Citrate <=> cis-Aconitate. Citrate <=> cis-Aconitate + H2O (R01325, EC 4.2.1.3). Catalysed by aconitate hydratase: ybhJ (i14_0815), acnA (i14_1575); aconitate hydratase 2 / 2-methylisocitrate dehydratase: acnB (i14_0134).
Step 3: cis-Aconitate <=> Isocitrate. Isocitrate <=> cis-Aconitate + H2O (R01900, EC 4.2.1.3). Catalysed by aconitate hydratase: ybhJ, acnA; aconitate hydratase 2 / 2-methylisocitrate dehydratase: acnB.
Step 4: Isocitrate <=> Glyoxylate. Isocitrate <=> Succinate + Glyoxylate (R00479, EC 4.1.3.1). Catalysed by isocitrate/methylisocitrate lyase: aceA (i14_4562).
Step 5: Acetyl-CoA + Glyoxylate <=> (S)-Malate. (S)-Malate + CoA <=> Acetyl-CoA + H2O + Glyoxylate (R00472, EC 2.3.3.9). Catalysed by malate synthase: glcB (i14_3396), aceB (i14_4561).
Step 6: (S)-Malate <=> Oxaloacetate. (S)-Malate + NAD+ <=> Oxaloacetate + NADH + H+ (R00342, EC 1.1.1.37). Catalysed by malate dehydrogenase: mdh (i14_3674).

## Threonine biosynthesis, aspartate => homoserine => threonine (module M00018, complete in this genome)
Step 1: L-Aspartate <=> 4-Phospho-L-aspartate. ATP + L-Aspartate <=> ADP + 4-Phospho-L-aspartate (R00480, EC 2.7.2.4). Catalysed by aspartate kinase: lysC (i14_4579); bifunctional aspartokinase / homoserine dehydrogenase 1: thrA (i14_0001); bifunctional aspartokinase / homoserine dehydrogenase 2: metL (i14_4485).
Step 2: 4-Phospho-L-aspartate <=> L-Aspartate 4-semialdehyde. L-Aspartate 4-semialdehyde + Orthophosphate + NADP+ <=> 4-Phospho-L-aspartate + NADPH + H+ (R02291, EC 1.2.1.11). Catalysed by aspartate-semialdehyde dehydrogenase: asd (i14_3891).
Step 3: L-Aspartate 4-semialdehyde <=> L-Homoserine. L-Homoserine + NAD+ <=> L-Aspartate 4-semialdehyde + NADH + H+ (R01773, EC 1.1.1.3). Catalysed by bifunctional aspartokinase / homoserine dehydrogenase 1: thrA; bifunctional aspartokinase / homoserine dehydrogenase 2: metL. Alternatively: L-Homoserine + NADP+ <=> L-Aspartate 4-semialdehyde + NADPH + H+ (R01775, EC 1.1.1.3). Catalysed by bifunctional aspartokinase / homoserine dehydrogenase 1: thrA; bifunctional aspartokinase / homoserine dehydrogenase 2: metL.
Step 4: L-Homoserine <=> O-Phospho-L-homoserine. ATP + L-Homoserine <=> ADP + O-Phospho-L-homoserine (R01771, EC 2.7.1.39). Catalysed by homoserine kinase: thrB (i14_0002).
Step 5: O-Phospho-L-homoserine <=> L-Threonine. O-Phospho-L-homoserine + H2O <=> L-Threonine + Orthophosphate (R01466, EC 4.2.3.1). Catalysed by threonine synthase: thrC (i14_0003).

## Pantothenate biosynthesis, valine/L-aspartate => pantothenate (module M00119, complete in this genome)
Step 1: L-Valine <=> 3-Methyl-2-oxobutanoic acid. Reaction R01214 (ilvE), as in step 5 of module M00019.
Step 2: 3-Methyl-2-oxobutanoic acid <=> 2-Dehydropantoate. 5,10-Methylenetetrahydrofolate + 3-Methyl-2-oxobutanoic acid + H2O <=> Tetrahydrofolate + 2-Dehydropantoate (R01226, EC 2.1.2.11). Catalysed by 3-methyl-2-oxobutanoate hydroxymethyltransferase: panB (i14_0152).
Step 3: 2-Dehydropantoate <=> (R)-Pantoate. (R)-Pantoate + NADP+ <=> 2-Dehydropantoate + NADPH + H+ (R02472, EC 1.1.1.169). Catalysed by 2-dehydropantoate 2-reductase: apbA (i14_0517).
